P1_F2 (Mvgnu/glyclact): Phenylalanine, tyrosine and tryptophan biosynthesis
Organism: an organism or community that the file does not name
3 reactions and 1 gene.
The model file names no subsystems; reactions are grouped by the subsystem or pathway that their identifiers have in BiGG, VMH, KEGG or MetaCyc, so a group may be only a fragment of its pathway.

reaction | equation | compartment | EC | gene rule | PMID
QUIDH: Quinate dehydrogenase  pyrroloquinoline quinone | Pyrroloquinoline-quinone + Quinate <-> 3-Dehydroquinate + Reduced pyrroloquinoline-quinone | cytosol | 1.1.5.8, 1.1.99.25 | HKFHAEKI_03156 | -
QSDH | Pyrroloquinoline-quinone + Shikimate <-> 3-Dehydroshikimate + Reduced pyrroloquinoline-quinone | cytosol | - | HKFHAEKI_03156 | -
SKDH_1 | 3-Dehydroshikimate + H+ + Nicotinamide adenine dinucleotide - reduced -> Nicotinamide adenine dinucleotide + Shikimate | cytosol | - | - | -